One subsystem of AGORA2 Campylobacter coli 1098, a genome-scale metabolic model of Campylobacter coli 1098, version 2.01: 9 reactions and 12 genes.

reaction | equation | compartment | EC | gene rule | PMID
Carbamoyl-Phosphate Synthase (Glutamine-Hydrolysing) | 2 ATP + L-glutamine + Water + Bicarbonate => 2 ADP + Carbamoyl phosphate + L-glutamate + 2 proton + hydrogenphosphate | cytosol | 6.3.5.5 | 887291.3.1145_1.peg or 887291.3.1372_4.peg | -
aspartate carbamoyltransferase | L-aspartate + Carbamoyl phosphate => N-Carbamoyl-L-aspartate + proton + hydrogenphosphate | cytosol | 2.1.3.2 | 887291.3.600_5.peg | -
Dihydroorotase | (S)-dihydroorotate + Water <=> N-Carbamoyl-L-aspartate + proton | cytosol | 3.5.2.3 | 887291.3.1431_6.peg | -
CTP Synthase (Glutamine) | ATP + L-glutamine + Water + UTP => ADP + CTP + L-glutamate + 2 proton + hydrogenphosphate | cytosol | 6.3.4.2 | 887291.3.145_19.peg | -
dihydoorotic acid dehydrogenase (quinone8) | (S)-dihydroorotate + Ubiquinone-8 => Orotate + Ubiquinol-8 | cytosol | 1.3.5.2 | 887291.3.869_7.peg | -
Orotidine-5-phosphate pyrophosphate phosphoribosyltransferase | Orotate + 5-Phospho-alpha-D-ribose 1-diphosphate => Orotidine 5-phosphate + Diphosphate | cytosol | 2.4.2.10 | 887291.3.1099_13.peg | -
Orotidine-5-Phosphate Decarboxylase | proton + Orotidine 5-phosphate => Carbon dioxide + UMP | cytosol | 4.1.1.23 | 887291.3.998_14.peg | -
dihydroorotic acid (menaquinone-8) | (S)-dihydroorotate + Menaquinone 8 => Menaquinol 8 + Orotate | cytosol | 1.3.5.2 | 887291.3.869_7.peg | -
yUMP synthetase | alpha-D-Ribose 5-phosphate + uracil <=> Water + Pseudouridine 5-phosphate | cytosol | 4.2.1.70 | (CCO23_RS06055 and CCO23_RS01270) or unknown genes and CCO23_RS05345 and FOC43_RS07210 [WP_002779986.1]) | -

Genes: 887291.3.600_5.peg, 887291.3.1145_1.peg, 887291.3.1372_4.peg, 887291.3.145_19.peg, 887291.3.869_7.peg, 887291.3.1431_6.peg, 887291.3.998_14.peg, 887291.3.1099_13.peg, CCO23_RS06055, CCO23_RS01270, CCO23_RS05345, FOC43_RS07210

Subsystem: Pyrimidine synthesis